Pentose phosphate pathway in an organism or community that the file does not name
Subsystem of Pseudomonas_E_sp_S3_bc03_testmultiplegenomes (TheMEMOLab/SalmonMicrobialGenomeAtlas_SMGA), a genome-scale metabolic model of an organism or community that the file does not name. It holds 21 reactions and 20 genes.
The model file names no subsystems; reactions are grouped by the subsystem or pathway that their identifiers have in BiGG, VMH, KEGG or MetaCyc, so a group may be only a fragment of its pathway.

1. ATP D ribose 5 phosphotransferase (R_rxn00772), EC 2.7.1.15
   ATP + D-Ribose → H+ + ADP + Alpha-D-Ribose 5-phosphate  (cytosol)
   Genes: Pseudomonas_E_sp._S3_bc03__testmultiplegenomes.RAST.CDS.611

2. ATP D ribose 5 phosphate diphosphotransferase (R_rxn00770), EC 2.7.6.1
   ATP + Alpha-D-Ribose 5-phosphate ⇌ H+ + AMP + 5-Phospho-alpha-D-ribose 1-diphosphate  (cytosol)
   Genes: Pseudomonas_E_sp._S3_bc03__testmultiplegenomes.RAST.CDS.3795

3. D ribose 5 phosphate aldose ketose isomerase (R_rxn00777), EC 5.3.1.6
   Alpha-D-Ribose 5-phosphate ⇌ D-Ribulose 5-phosphate  (cytosol)
   Genes: Pseudomonas_E_sp._S3_bc03__testmultiplegenomes.RAST.CDS.3129

4. D Ribulose 5 phosphate 3 epimerase (R_rxn01116), EC 5.1.3.1
   D-Ribulose 5-phosphate ⇌ D-Xylulose 5-phosphate  (cytosol)
   Genes: Pseudomonas_E_sp._S3_bc03__testmultiplegenomes.RAST.CDS.3407

5. Sedoheptulose 7 phosphate D glyceraldehyde 3 phosphate glycolaldehyde transferase (R_rxn01200), EC 2.2.1.1
   Glyceraldehyde 3-phosphate + Sedoheptulose 7-phosphate ⇌ Alpha-D-Ribose 5-phosphate + D-Xylulose 5-phosphate  (cytosol)
   Genes: Pseudomonas_E_sp._S3_bc03__testmultiplegenomes.RAST.CDS.3236

6. beta D Glucose NAD plus 1 oxoreductase (R_rxn01108), EC 1.1.1.118, 1.1.1.47
   NAD+ + glc_bD ⇌ H+ + NADH + D Glucono 1 5 lactone  (cytosol)
   Genes: Pseudomonas_E_sp._S3_bc03__testmultiplegenomes.RAST.CDS.767

7. D Glucono 1 5 lactone lactonohydrolase (R_rxn01107), EC 3.1.1.17
   H2O + D Glucono 1 5 lactone → H+ + D-Gluconate  (cytosol)
   Genes: Pseudomonas_E_sp._S3_bc03__testmultiplegenomes.RAST.CDS.5359

8. ATP D Gluconate 6 phosphotransferase (R_rxn01275), EC 2.7.1.12
   ATP + D-Gluconate → H+ + ADP + 6-Phospho-D-gluconate  (cytosol)
   Genes: Pseudomonas_E_sp._S3_bc03__testmultiplegenomes.RAST.CDS.4277

9. 6 phospho D gluconate NADP plus 2 oxidoreductase decarboxylating (R_rxn01115), EC 1.1.1.351, 1.1.1.44
   NADP+ + 6-Phospho-D-gluconate → CO2 + NADPH + D-Ribulose 5-phosphate  (cytosol)
   Genes: Pseudomonas_E_sp._S3_bc03__testmultiplegenomes.RAST.CDS.5693 or Pseudomonas_E_sp._S3_bc03__testmultiplegenomes.RAST.CDS.5693

10. 6 phospho D gluconate NADP plus 2 oxidoreductase (R_rxn01475), EC 1.1.1.43
   NADP+ + 6-Phospho-D-gluconate ⇌ NADPH + 6-Phospho-2-dehydro-D-gluconate  (cytosol)
   Genes: Pseudomonas_E_sp._S3_bc03__testmultiplegenomes.RAST.CDS.6002

11. 6 Phospho D gluconate hydro lyase2 dehydro 3 deoxy 6 phospho D gluconate forming (R_rxn01477), EC 4.2.1.12
   6-Phospho-D-gluconate → H2O + 2-Dehydro-3-deoxy-D-gluconate 6-phosphate  (cytosol)
   Genes: Pseudomonas_E_sp._S3_bc03__testmultiplegenomes.RAST.CDS.4233

12. 2 dehydro 3 deoxy D gluconate 6 phosphate D glyceraldehyde 3 phosphate lyase (R_rxn03884), EC 4.1.2.-, 4.1.2.14
   2-Dehydro-3-deoxy-D-gluconate 6-phosphate → Pyruvate + Glyceraldehyde 3-phosphate  (cytosol)
   Genes: Pseudomonas_E_sp._S3_bc03__testmultiplegenomes.RAST.CDS.4247

13. sedoheptulose 7 phosphate D glyceraldehyde 3 phosphate glyceronetransferase (R_rxn01333), EC 2.2.1.2
   Glyceraldehyde 3-phosphate + Sedoheptulose 7-phosphate ⇌ D-Fructose 6-phosphate + D-Erythrose 4-phosphate  (cytosol)
   Genes: Pseudomonas_E_sp._S3_bc03__testmultiplegenomes.RAST.CDS.4906

14. 6 Phospho D gluconate hydro lyase2 dehydro 3 deoxy 6 phospho D gluconate forming (R_rxn15296), EC 4.2.1.12
   6-Phospho-D-gluconate → H2O + 2-Dehydro-3-deoxy-D-galactonate 6-phosphate  (cytosol)
   Genes: Pseudomonas_E_sp._S3_bc03__testmultiplegenomes.RAST.CDS.4233

15. D Gluconate acceptor 2 oxidoreductase (R_rxn01279), EC 1.1.99.3
   H+ + FAD + D-Gluconate ⇌ FADH2 + 2-Dehydro-D-gluconate  (cytosol)
   Genes: Pseudomonas_E_sp._S3_bc03__testmultiplegenomes.RAST.CDS.2614 or Pseudomonas_E_sp._S3_bc03__testmultiplegenomes.RAST.CDS.2615 or Pseudomonas_E_sp._S3_bc03__testmultiplegenomes.RAST.CDS.2613

16. beta D Glucose NADP plus 1 oxoreductase (R_rxn01109), EC 1.1.1.119, 1.1.1.47
   NADP+ + glc_bD ⇌ H+ + NADPH + D Glucono 1 5 lactone  (cytosol)
   Genes: Pseudomonas_E_sp._S3_bc03__testmultiplegenomes.RAST.CDS.767

17. ATP 2 dehydro 3 deoxy D gluconate 6 phosphotransferase (R_rxn01123), EC 2.7.1.178, 2.7.1.45
   ATP + 2-Dehydro-3-deoxy-D-gluconate → H+ + ADP + 2-Dehydro-3-deoxy-D-gluconate 6-phosphate  (cytosol)
   Genes: Pseudomonas_E_sp._S3_bc03__testmultiplegenomes.RAST.CDS.6076

18. 6 Phospho D glucono 1 5 lactone lactonohydrolase (R_rxn01476), EC 3.1.1.31
   H2O + 6-phospho-D-glucono-1,5-lactone → H+ + 6-Phospho-D-gluconate  (cytosol)
   Genes: Pseudomonas_E_sp._S3_bc03__testmultiplegenomes.RAST.CDS.4246

19. R02750 (R_rxn01987), EC 2.7.1.15
   H+ + ADP + 2-Deoxy-D-ribose 5-phosphate ⇌ ATP + Deoxyribose  (cytosol)
   Genes: Pseudomonas_E_sp._S3_bc03__testmultiplegenomes.RAST.CDS.611

20. ATP ribose 1 5 bisphosphate phosphotransferase (R_rxn04651), EC 2.7.4.23
   ATP + D-Ribose 1,5-bisphosphate → H+ + ADP + 5-Phospho-alpha-D-ribose 1-diphosphate  (cytosol)
   Genes: Pseudomonas_E_sp._S3_bc03__testmultiplegenomes.RAST.CDS.4349

21. ATP R glycerate 2 phosphotransferase (R_rxn08647), EC 2.7.1.-, 2.7.1.165, 2.7.1.31
   ATP + glyc_R → H+ + ADP + D-Glycerate 2-phosphate  (cytosol)
   Genes: Pseudomonas_E_sp._S3_bc03__testmultiplegenomes.RAST.CDS.1045